A KEGG organism pathway
Organism: Chlamydia trachomatis E/150 (Prokaryotes > Bacteria > Chlamydiota > Chlamydia)
The steps and any description are KEGG's general ones. This genome's genes are matched to them by orthology.

Reactions
  Cys-Gly => Glycine + L-Cysteine. Cys-Gly + H2O <=> L-Cysteine + Glycine (R00899, EC 3.4.11.1). Catalysed by leucyl aminopeptidase: E150_00240.
  R-S-Cysteinylglycine => S-Substituted L-cysteine + Glycine. R-S-Cysteinylglycine + H2O <=> S-Substituted L-cysteine + Glycine (R04951, EC 3.4.11.1). Catalysed by leucyl aminopeptidase: E150_00240.
  NADP+ => NADPH. 6-Phospho-D-gluconate + NADP+ <=> D-Ribulose 5-phosphate + CO2 + NADPH + H+ (R01528, EC 1.1.1.44). Catalysed by 6-phosphogluconate dehydrogenase: E150_00340.
  NADP+ => NADPH. beta-D-Glucose 6-phosphate + NADP+ <=> D-Glucono-1,5-lactone 6-phosphate + NADPH + H+ (R02736, EC 1.1.1.363, 1.1.1.49). Catalysed by glucose-6-phosphate 1-dehydrogenase: E150_00965.

Name of this pathway: Glutathione metabolism - Chlamydia trachomatis E/150
KEGG pathway ctk00480
Class: Metabolism > Metabolism of other amino acids
